Pathway: Fatty acid degradation - Bifidobacterium catenulatum subsp. puerorum PV20-2
KEGG pathway bka00071
Organism: Bifidobacterium catenulatum subsp. puerorum PV20-2 (Prokaryotes > Bacteria > Actinomycetota > Bifidobacterium)
Genes are placed on KEGG's reference pathway by orthology. The organism may not use every step.
Only part of this genome's gene assignments is listed here.
Class: Metabolism > Lipid metabolism

Reactions:
  Hexadecanoic acid <=> Palmitoyl-CoA. ATP + Hexadecanoic acid + CoA <=> AMP + Palmitoyl-CoA + Diphosphate (R01280, EC 6.2.1.3). Catalysed by long-chain-fatty-acid---CoA ligase: AH68_08850.

Modules complete in this genome:
  beta-Oxidation, acyl-CoA synthesis (M00086)
